One subsystem of AGORA2 Streptococcus pneumoniae GA44194, a genome-scale metabolic model of Streptococcus pneumoniae GA44194, version 2.01: 3 reactions and 2 genes.

- 2-phosphonatoglycolate(3-) + H2O => glycolate + phosphate in the cytosol. Phosphoglycolate Phosphatase (EC 3.1.3.18), encoded by SPAR80_RS03930.
- 2-Hydroxy-3-oxopropanoate + H+ + NADH => D-glycerate + NAD+ in the cytosol. tartronate semialdehyde reductase irreversible, encoded by SPAR80_RS08185.
- 2-Hydroxy-3-oxopropanoate + H+ + NADPH <=> D-glycerate + NADP+ in the cytosol. tartronate semialdehyde reductase, NADP (EC 1.1.1.60), encoded by SPAR80_RS08185.

Genes: SPAR80_RS03930, SPAR80_RS08185

Subsystem: Glyoxylate and dicarboxylate metabolism